One subsystem of AGORA2 Escherichia coli 99 0672, a genome-scale metabolic model of Escherichia coli 99 0672, version 2.01: 4 reactions and 2 genes.

1. Coniferyl aldehyde:NADP oxidoreductase
   Coniferaldehyde + H2O + NADP+ <=> Ferulate + 2 H+ + NADPH  (cytosol)
   Genes: BD83_RS17455 or WP_001299679.1

2. Coniferyl aldehyde:NAD oxidoreductase
   Coniferaldehyde + H2O + NAD+ <=> Ferulate + 2 H+ + NADH  (cytosol)
   Genes: WP_001299679.1 or BD83_RS17455

3. sinapoyl aldehyde:NADP oxidoreductase
   H2O + NADP+ + Sinapaldehyde <=> 2 H+ + NADPH + Sinapate  (cytosol)
   Genes: WP_001299679.1 or BD83_RS17455

4. sinapoyl aldehyde:NAD oxidoreductase
   H2O + NAD+ + Sinapaldehyde <=> 2 H+ + NADH + Sinapate  (cytosol)
   Genes: BD83_RS17455 or WP_001299679.1

Genes: BD83_RS17455, WP_001299679.1

Subsystem: Phenylpropanoid biosynthesis